Tryptophan metabolism in Mycobacterium canettii CIPT 140070010
Subsystem of Path2Models BMID000000142841, a genome-scale metabolic model of Mycobacterium canettii CIPT 140070010. It holds 11 reactions and 42 genes.
The model assigns no subsystems; reactions are grouped by the KEGG pathway of their KEGG reaction, so a group may be only a fragment of its pathway. Arrows are two-way because the pipeline did not curate directions.

reaction | equation | compartment | EC | gene rule | PMID
MNXR2899_i: (S)-3-Hydroxybutanoyl-CoA:NAD+ oxidoreductase | H(+) + NADH(2-) + acetoacetyl-CoA(4-) <=> (S)-3-hydroxybutanoyl-CoA(4-) + NAD(+) | intracellular | 1.1.1.157, 1.1.1.211, 1.1.1.35 | BN42_20640 or BN42_20192 or BN42_21646 | -
MNXR1863_i: (S)-3-Hydroxybutanoyl-CoA hydro-lyase | H2O + crotonoyl-CoA(4-) <=> (S)-3-hydroxybutanoyl-CoA(4-) | intracellular | 4.2.1.-, 4.2.1.116, 4.2.1.17, 4.2.1.55 | BN42_10266 or BN42_20180 or BN42_20374 or BN42_20424 or BN42_20426 or BN42_20640 or BN42_20691 or BN42_20789 or BN42_20918 or BN42_20919 or BN42_21000 or BN42_21001 or BN42_21395 or BN42_30228 or BN42_40438 or BN42_40653 or BN42_40816 or BN42_41044 or BN42_50034 or BN42_90007 or BN42_90045 or BN42_90296 | -
MNXR341_i: Acetyl-CoA:acetyl-CoA C-acetyltransferase | CoA + acetoacetyl-CoA(4-) <=> 2 acetyl-CoA(4-) | intracellular | 2.3.1.16, 2.3.1.9 | BN42_10287 or BN42_20639 or BN42_20703 or BN42_20922 or BN42_21228 or BN42_30132 or BN42_90014 or BN42_90041 or BN42_90051 | -
MNXR3106_i: 3-(indol-3-yl)pyruvate carboxy-lyase [(2-indol-3-yl)acetaldehyde-forming] | H(+) + 3-(indol-3-yl)pyruvate <=> CO(2) + indole-3-acetaldehyde | intracellular | 4.1.1.43, 4.1.1.74 | BN42_20633 | -
MNXR58248_i: Glutaryl-CoA:(acceptor) 2,3-oxidoreductase (decarboxylating) | CO(2) + crotonoyl-CoA(4-) + a reduced electron-transfer flavoprotein <=> Electron-transferring flavoprotein + glutaryl-CoA(5-) | intracellular | 1.3.8.6, 1.3.99.7 | BN42_20120 | -
MNXR5148_i: Tryptamine:oxygen oxidoreductase(deaminating) | H(+) + H2O + dioxygen + tryptaminium <=> H(+) + NH4(+) + hydrogen peroxide + indole-3-acetaldehyde | intracellular | 1.4.3.21, 1.4.3.22, 1.4.3.4 | BN42_41214 | -
MNXR280_i: 5-Hydroxykynurenamine:oxygen oxidoreductase(deaminating)(flavin-containing) | H2O + 5-hydroxykynurenamine + dioxygen <=> NH4(+) + H2O + hydrogen peroxide + quinoline-4,6-diol | intracellular | 1.4.3.4 | BN42_41214 | -
MNXR54910_i: 3-Hydroxykynurenamine:oxygen oxidoreductase(deaminating)(flavin-containing) | dioxygen + 3-Hydroxykynurenamine <=> NH4(+) + hydrogen peroxide + quinoline-4,8-diol | intracellular | 1.4.3.4 | BN42_41214 | -
MNXR276_i: 5-Hydroxytryptamine:oxygen oxidoreductase(deaminating)(flavin-containing) | H(+) + H2O + serotonin + dioxygen <=> H(+) + (5-hydroxyindol-3-yl)acetaldehyde + NH4(+) + hydrogen peroxide | intracellular | 1.4.3.21, 1.4.3.22, 1.4.3.4 | BN42_41214 | -
MNXR55042_i: Indole-3-acetamide amidohydrolase | H2O + indole-3-acetamide <=> NH4(+) + indole-3-acetate | intracellular | 3.5.1.4 | BN42_21137 or BN42_40296 or BN42_40883 or BN42_41219 or BN42_50035 | -
MNXR46091_i: R02670 | 2 H(+) + 2 hydrogen peroxide + 2 superoxide + Cinnavalininate <=> 2 3-hydroxyanthranilate + 4 dioxygen | intracellular | 1.11.1.21, 1.11.1.6 | BN42_30200 | -

Genes: BN42_20640, BN42_20192, BN42_21646, BN42_10266, BN42_20180, BN42_20374, BN42_20424, BN42_20426, BN42_20691, BN42_20789, BN42_20918, BN42_20919, BN42_21000, BN42_21001, BN42_21395, BN42_30228, BN42_40438, BN42_40653, BN42_40816, BN42_41044, BN42_50034, BN42_90007, BN42_90045, BN42_90296, BN42_10287, BN42_20639, BN42_20703, BN42_20922, BN42_21228, BN42_30132, BN42_90014, BN42_90041, BN42_90051, BN42_20120, BN42_20633, BN42_41214, BN42_21137, BN42_40296, BN42_40883, BN42_41219, BN42_50035, BN42_30200